One subsystem of Clostridium acetobutylicum ATCC 824 (ModelSEED/ProjectNotebooks), a genome-scale metabolic model of Clostridium acetobutylicum ATCC 824: 16 reactions and 20 genes.
The model file names no subsystems; reactions are grouped by the subsystem or pathway that their identifiers have in BiGG, VMH, KEGG or MetaCyc, so a group may be only a fragment of its pathway.

- ATP + H+ + L-Aspartate ⇌ 4-Phospho-L-aspartate + ADP in the cytosol. ATP:L-aspartate 4-phosphotransferase (EC 2.7.2.4), encoded by peg_448 or peg_1964.
- 4-Phospho-L-aspartate + NADPH → L-Aspartate4-semialdehyde + Phosphate + NADP in the cytosol. L-Aspartate-4-semialdehyde:NADP+ oxidoreductase (phosphorylating) (EC 1.2.1.11), encoded by peg_198 or peg_736.
- L-Homoserine + NAD ⇌ L-Aspartate4-semialdehyde + H+ + NADH in the cytosol. L-Homoserine:NAD+ oxidoreductase (EC 1.1.1.3), encoded by peg_1163.
- NADP + L-Homoserine ⇌ L-Aspartate4-semialdehyde + NADPH + H+ in the cytosol. L-Homoserine:NADP+ oxidoreductase (EC 1.1.1.3), encoded by peg_1163.
- Cystathionine + H2O → NH3 + L-Cysteine + 2-Oxobutyrate in the cytosol. L-Cystathionine Lysteine-lyase (deaminating) (EC 4.4.1.1), encoded by peg_1095.
- Sarcosine + H2O + O2 → Formaldehyde + Glycine + H2O2 in the cytosol. Sarcosine:oxygen oxidoreductase (demethylating) (EC 1.5.3.1), encoded by peg_1070.
- L-Threonine ⇌ Glycine + Acetaldehyde in the cytosol. L-Threonine acetaldehyde-lyase (EC 4.1.2.5), encoded by peg_3539.
- 5-10-Methylenetetrahydrofolate + Glycine + H2O ⇌ L-Serine + Tetrahydrofolate in the cytosol. 5,10-Methylenetetrahydrofolate:glycine hydroxymethyltransferase (EC 2.1.2.1), encoded by peg_2410.
- L-Serine → NH3 + Pyruvate in the cytosol. L-serine ammonia-lyase (EC 4.2.1.13, 4.3.1.17, 4.3.1.19), encoded by peg_839 and peg_840.
- L-Serine + Pyruvate ⇌ L-Alanine + Hydroxypyruvate in the cytosol. L-Serine:pyruvate aminotransferase (EC 2.6.1.51), encoded by peg_190.
- L-Serine + Indoleglycerol phosphate ⇌ L-Tryptophan + H2O + Glyceraldehyde3-phosphate in the cytosol. L-Serine hydro-lyase (adding indoleglycerol-phosphate) (EC 4.2.1.20), encoded by peg_3283 and peg_3284.
- phosphoserine + H2O → Phosphate + H+ + L-Serine in the cytosol. L-O-Phosphoserine phosphohydrolase (EC 3.1.3.3), encoded by peg_2373 or peg_433.
- ATP + L-Homoserine ⇌ O-Phospho-L-homoserine + ADP in the cytosol. ATP:L-homoserine O-phosphotransferase (EC 2.7.1.39), encoded by peg_1396.
- O-Phospho-L-homoserine + H2O → Phosphate + H+ + L-Threonine in the cytosol. O-Phospho-L-homoserine phospho-lyase (adding water) (EC 4.2.3.1, 4.2.99.2), encoded by peg_1164.
- Glycerate + ATP ⇌ 3-Phosphoglycerate + ADP in the cytosol. ATP:(R)-glycerate 3-phosphotransferase (EC 2.7.1.31), encoded by peg_2967.
- 3-Phosphoglycerate + NAD ⇌ 3-Phosphonooxypyruvate + H+ + NADH in the cytosol. 3-Phospho-D-glycerate:NAD+ 2-oxidoreductase (EC 1.1.1.95), encoded by peg_191.

Subsystem: Glycine, serine and threonine metabolism